Model Exported from COBRA Toolbox (emilpaulitz/PCM): Selenocompound metabolism
Organism: an organism or community that the file does not name
23 reactions and 10 genes.

- 3 NADPH + 5 H+, proton + Selenite + 7.58898 prot_G00462 => 3 H2O, water + 3 NADP+ + Hydrogen selenide in the chloroplast. hydrogen selenide:NADP+ oxidoreductase (EC 1.8.1.9), encoded by ATAre_2_2G40470.
- 3 H2O, water + 6 Oxidized ferredoxin + Hydrogen selenide + 1.84182 prot_G01514 => 8 H+, proton + 6 Reduced ferredoxin + Selenite in the chloroplast. Hydrogen-sulfide:ferredoxin oxidoreductase (EC 1.8.7.1), encoded by ATAre_2_5G13440.
- NADH + H+, proton + L-Selenocysteine + 0.2543 prot_G00350 => L-Alanine + Hydrogen selenide + NAD+ in the chloroplast. L-selenocysteine selenide-lyase (L-alanine-forming) (EC 4.4.1.16), encoded by ATAre_2_1G17280.
- L-Alanine + Hydrogen selenide + NAD+ + 0.2543 prot_G00350 => NADH + H+, proton + L-Selenocysteine in the chloroplast. L-selenocysteine selenide-lyase (L-alanine-forming) (reversible) (EC 4.4.1.16), encoded by ATAre_2_1G17280.
- 8 H+, proton + 6 Reduced ferredoxin + Selenite + 4.59193 prot_G01514 => 3 H2O, water + 6 Oxidized ferredoxin + Hydrogen selenide in the chloroplast. Hydrogen-sulfide:ferredoxin oxidoreductase (reversible) (EC 1.8.7.1), encoded by ATAre_2_5G13440.
- H2O, water + L-Selenocystathionine + 0.101879 prot_P53780 => Pyruvate + Selenohomocysteine + Ammonia in the chloroplast. selenocystathionine L-homocysteine-lyase (deaminating) (EC 4.4.1.13), encoded by At3g57050.
- Selenohomocysteine [chloroplast] => Selenohomocysteine [cytosol]. Transport of Selenohomocysteine, no gene assigned.
- H2O, water + Se-Methyl-L-selenocysteine + 1.16736 prot_P53780 => Pyruvate + Methaneselenol + Ammonia in the chloroplast. Se-methyl-L-selenocysteine methaneselenol-lyase (deaminating; pyruvate-forming) (EC 4.4.1.1, 4.4.1.13), encoded by At3g57050.
- Methaneselenol + S-Adenosylmethionine + 0.448082 prot_standard => H+, proton + Dimethyl selenide + Adenosylhomocysteine in the chloroplast. S-adenosyl-L-methionine:methaneselenol Se-methyltransferase (EC 2.1.1.-), no gene assigned.
- Adenosine 5-triphosphate + H+, proton + Selenate + 0.413873 prot_Q43870 => Diphosphate, Pyrophosphate + Adenylyl selenate in the chloroplast. ATP:selenate adenylyltransferase (EC 2.7.7.4), encoded by At1g19920. Imported from aragem model, gpr from Uniprot
- Adenosine 5-triphosphate + H+, proton + Selenate + 0.39706 prot_Q9LIK9 => Diphosphate, Pyrophosphate + Adenylyl selenate in the chloroplast. ATP:selenate adenylyltransferase (EC 2.7.7.4), encoded by At3g22890. Imported from aragem model, gpr from Uniprot
- Adenosine 5-triphosphate + H+, proton + Selenate + 0.401466 prot_O23324 => Diphosphate, Pyrophosphate + Adenylyl selenate in the chloroplast. ATP:selenate adenylyltransferase (EC 2.7.7.4), encoded by At4g14680. Imported from aragem model, gpr from Uniprot
- Adenosine 5-triphosphate + H+, proton + Selenate + 0.402207 prot_Q9S7D8 => Diphosphate, Pyrophosphate + Adenylyl selenate in the chloroplast. ATP:selenate adenylyltransferase (EC 2.7.7.4), encoded by At5g43780. Imported from aragem model, gpr from Uniprot
- H+, proton + Se-Methyl-L-selenocysteine + Adenosylhomocysteine + 0.448082 prot_standard => L-Selenocysteine + S-Adenosylmethionine in the chloroplast. S-adenosyl-L-methionine:thiol S-methyltransferase (reversible) (EC 2.1.1.9), no gene assigned.
- L-Selenocysteine + S-Adenosylmethionine + 0.448082 prot_standard => H+, proton + Se-Methyl-L-selenocysteine + Adenosylhomocysteine in the chloroplast. S-adenosyl-L-methionine:thiol S-methyltransferase (EC 2.1.1.9), no gene assigned.
- H+, proton + Dimethyl selenide + Adenosylhomocysteine + 0.448082 prot_standard => Methaneselenol + S-Adenosylmethionine in the chloroplast. S-adenosyl-L-methionine:methaneselenol Se-methyltransferase (reversible) (EC 2.1.1.-), no gene assigned.
- O-Phosphohomoserine + L-Selenocysteine + 0.137555 prot_P55217 => Orthophosphate + L-Selenocystathionine in the chloroplast. plant cystathionine gamma-synthase (EC 2.5.1.48), encoded by At3g01120.
- O-Acetyl-L-serine + Hydrogen selenide + 0.0413889 prot_G00501 => Acetate + H+, proton + L-Selenocysteine in the chloroplast. O3-Acetyl-L-serine acetate-lyase (adding hydrogen sulfide) (EC 2.5.1.47), encoded by ATAre_2_2G42570.
- Selenate [cytosol] => Selenate [chloroplast]. Diffusion of selenate (analogously to SO4), no gene assigned.
- Selenate [chloroplast] => Selenate [cytosol]. Diffusion of selenate (analogously to SO4) (reversible), no gene assigned.
Boundary reactions, chloroplast, leaves the system: Dimethyl selenide.
Boundary reactions, cytosol, leaves the system: Selenohomocysteine.
Boundary reactions, cytosol, both ways: Selenate.

Genes: ATAre_2_2G40470, ATAre_2_1G17280, ATAre_2_5G13440, ATAre_2_2G42570, At1g19920, At3g22890, At4g14680, At5g43780, At3g57050, At3g01120